# Microbial metabolism in diverse environments - Salmonella enterica subsp. enterica serovar Typhimurium var. 5- CFSAN001921 (part 1 of 2)
KEGG pathway setc01120
Organism: Salmonella enterica subsp. enterica serovar Typhimurium var. 5- CFSAN001921 (Prokaryotes > Bacteria > Enterobacteria > Salmonella)
The steps and any description are KEGG's general ones. This genome's genes are matched to them by orthology.
Class: Pathway map

Pentose phosphate pathway (Pentose phosphate cycle) (module M00004, complete in this genome):
1) beta-D-Glucose 6-phosphate <=> D-Glucono-1,5-lactone 6-phosphate. beta-D-Glucose 6-phosphate + NADP+ <=> D-Glucono-1,5-lactone 6-phosphate + NADPH + H+ (R02736, EC 1.1.1.363, 1.1.1.49). Catalysed by glucose-6-phosphate 1-dehydrogenase: CFSAN001921_07635. Alternatively: beta-D-Glucose 6-phosphate + NAD+ <=> D-Glucono-1,5-lactone 6-phosphate + NADH + H+ (R10907, EC 1.1.1.363). Catalysed by glucose-6-phosphate 1-dehydrogenase: CFSAN001921_07635.
2) D-Glucono-1,5-lactone 6-phosphate <=> 6-Phospho-D-gluconate. D-Glucono-1,5-lactone 6-phosphate + H2O <=> 6-Phospho-D-gluconate (R02035, EC 3.1.1.31). Catalysed by 6-phosphogluconolactonase: CFSAN001921_13100.
3) 6-Phospho-D-gluconate <=> D-Ribulose 5-phosphate. 6-Phospho-D-gluconate + NADP+ <=> D-Ribulose 5-phosphate + CO2 + NADPH + H+ (R01528, EC 1.1.1.44). Catalysed by 6-phosphogluconate dehydrogenase: CFSAN001921_06380. Alternatively: 6-Phospho-D-gluconate + NAD+ <=> D-Ribulose 5-phosphate + CO2 + NADH + H+ (R10221, EC 1.1.1.343). Catalysed by 6-phosphogluconate dehydrogenase: CFSAN001921_06380.
4) D-Ribulose 5-phosphate <=> D-Xylulose 5-phosphate (R01529, EC 5.1.3.1). Catalysed by ribulose-phosphate 3-epimerase: CFSAN001921_20020, CFSAN001921_23030.
5) From the product of step 3: D-Ribulose 5-phosphate <=> D-Ribose 5-phosphate. D-Ribose 5-phosphate <=> D-Ribulose 5-phosphate (R01056, EC 5.3.1.6). Catalysed by ribose 5-phosphate isomerase A: CFSAN001921_01720.
6) D-Ribose 5-phosphate + D-Xylulose 5-phosphate <=> Sedoheptulose 7-phosphate + D-Glyceraldehyde 3-phosphate. Sedoheptulose 7-phosphate + D-Glyceraldehyde 3-phosphate <=> D-Ribose 5-phosphate + D-Xylulose 5-phosphate (R01641, EC 2.2.1.1). Catalysed by transketolase: CFSAN001921_01650, CFSAN001921_04400, CFSAN001921_05090, CFSAN001921_05095.
7) Sedoheptulose 7-phosphate + D-Glyceraldehyde 3-phosphate <=> D-Erythrose 4-phosphate + D-Fructose 6-phosphate (R08575, EC 2.2.1.2). Catalysed by transaldolase: CFSAN001921_04405, CFSAN001921_17400.
8) D-Erythrose 4-phosphate + D-Xylulose 5-phosphate <=> D-Fructose 6-phosphate + D-Glyceraldehyde 3-phosphate. D-Fructose 6-phosphate + D-Glyceraldehyde 3-phosphate <=> D-Erythrose 4-phosphate + D-Xylulose 5-phosphate (R01067, EC 2.2.1.1). Catalysed by transketolase: CFSAN001921_01650, CFSAN001921_04400, CFSAN001921_05090, CFSAN001921_05095.
9) D-Fructose 6-phosphate <=> alpha-D-Glucose 6-phosphate. alpha-D-Glucose 6-phosphate <=> D-Fructose 6-phosphate (R13199, EC 5.3.1.9). Catalysed by glucose-6-phosphate isomerase: pgi (CFSAN001921_19310); glucose-6-phosphate isomerase, archaeal: CFSAN001921_03330.
10) alpha-D-Glucose 6-phosphate <=> beta-D-Glucose 6-phosphate (R02739, EC 5.1.3.15, 5.3.1.9). Catalysed by glucose-6-phosphate 1-epimerase: CFSAN001921_10715; glucose-6-phosphate isomerase: pgi; glucose-6-phosphate isomerase, archaeal: CFSAN001921_03330.

Lysine degradation, bacteria, L-lysine => succinate (module M00956, complete in this genome):
1) L-Lysine <=> Cadaverine. L-Lysine <=> Cadaverine + CO2 (R00462, EC 4.1.1.18). Catalysed by lysine decarboxylase: CFSAN001921_03975, CFSAN001921_16230.
2) Cadaverine <=> 5-Aminopentanal. Cadaverine + 2-Oxoglutarate <=> 5-Aminopentanal + L-Glutamate (R12214, EC 2.6.1.82). Catalysed by putrescine aminotransferase: CFSAN001921_00915.
3) 5-Aminopentanal <=> 5-Aminopentanoate. 5-Aminopentanal + NAD+ + H2O <=> 5-Aminopentanoate + NADH + H+ (R12215, EC 1.2.1.19). Catalysed by aminobutyraldehyde dehydrogenase: CFSAN001921_09110.
4) 5-Aminopentanoate <=> 5-Oxopentanoate. 5-Aminopentanoate + 2-Oxoglutarate <=> 5-Oxopentanoate + L-Glutamate (R02274, EC 2.6.1.48). Catalysed by 4-aminobutyrate aminotransferase / (S)-3-amino-2-methylpropionate transaminase / 5-aminovalerate transaminase: CFSAN001921_03120.
5) 5-Oxopentanoate <=> Glutarate. 5-Oxopentanoate + NAD+ + H2O <=> Glutarate + NADH + H+ (R02401, EC 1.2.1.20). Catalysed by succinate-semialdehyde dehydrogenase / glutarate-semialdehyde dehydrogenase: gabD (CFSAN001921_03125), CFSAN001921_17825.
6) Glutarate + 2-Oxoglutarate <=> (S)-2-Hydroxyglutarate + Succinate. Glutarate + 2-Oxoglutarate + Oxygen <=> (S)-2-Hydroxyglutarate + Succinate + CO2 (R12216, EC 1.14.11.64). Catalysed by glutarate dioxygenase: CFSAN001921_03135.
7) (S)-2-Hydroxyglutarate <=> 2-Oxoglutarate. (S)-2-Hydroxyglutarate + Quinone <=> 2-Oxoglutarate + Hydroquinone (R12217, EC 1.1.5.13). Catalysed by (S)-2-hydroxyglutarate dehydrogenase: CFSAN001921_03130.

Homoprotocatechuate degradation, homoprotocatechuate => 2-oxohept-3-enedioate (module M00533, complete in this genome):
1) 3,4-Dihydroxyphenylacetate <=> 2-Hydroxy-5-carboxymethylmuconate semialdehyde. 3,4-Dihydroxyphenylacetate + Oxygen <=> 2-Hydroxy-5-carboxymethylmuconate semialdehyde (R03303, EC 1.13.11.15). Catalysed by 3,4-dihydroxyphenylacetate 2,3-dioxygenase: CFSAN001921_11660.
2) 2-Hydroxy-5-carboxymethylmuconate semialdehyde <=> 5-Carboxymethyl-2-hydroxymuconate. 2-Hydroxy-5-carboxymethylmuconate semialdehyde + NAD+ + H2O <=> 5-Carboxymethyl-2-hydroxymuconate + NADH + H+ (R04418, EC 1.2.1.60). Catalysed by 5-carboxymethyl-2-hydroxymuconic-semialdehyde dehydrogenase: CFSAN001921_11665.
3) 5-Carboxymethyl-2-hydroxymuconate <=> 5-Carboxy-2-oxohept-3-enedioate (R04379, EC 5.3.3.10). Catalysed by 5-carboxymethyl-2-hydroxymuconate isomerase: CFSAN001921_11655.
4) 5-Carboxy-2-oxohept-3-enedioate <=> 2-Hydroxyhepta-2,4-dienedioate. 5-Carboxy-2-oxohept-3-enedioate <=> 2-Hydroxyhepta-2,4-dienedioate + CO2 (R04380, EC 4.1.1.68). Catalysed by 5-oxopent-3-ene-1,2,5-tricarboxylate decarboxylase / 2-hydroxyhepta-2,4-diene-1,7-dioate isomerase: CFSAN001921_11670.
5) 2-Hydroxyhepta-2,4-dienedioate <=> 2-Oxohept-3-enedioate. 2-Oxohept-3-enedioate <=> 2-Hydroxyhepta-2,4-dienedioate (R04134, EC 5.3.3.-). Catalysed by 5-oxopent-3-ene-1,2,5-tricarboxylate decarboxylase / 2-hydroxyhepta-2,4-diene-1,7-dioate isomerase: CFSAN001921_11670.

Ascorbate degradation, ascorbate => D-xylulose-5P (module M00550, complete in this genome):
1) Ascorbate <=> L-Ascorbate 6-phosphate. Protein N(pi)-phospho-L-histidine + Ascorbate <=> Protein histidine + L-Ascorbate 6-phosphate (R07671, EC 2.7.1.194). Catalysed by ascorbate PTS system EIIA or EIIAB component: CFSAN001921_05075, CFSAN001921_18490; ascorbate PTS system EIIB component: CFSAN001921_05080, CFSAN001921_12585, CFSAN001921_18495; ascorbate PTS system EIIC component: ulaA (CFSAN001921_05085), CFSAN001921_12590, CFSAN001921_18500.
2) L-Ascorbate 6-phosphate <=> 3-Dehydro-L-gulonate 6-phosphate. L-Ascorbate 6-phosphate + H2O <=> 3-Dehydro-L-gulonate 6-phosphate (R07677, EC 3.1.1.-). Catalysed by L-ascorbate 6-phosphate lactonase: CFSAN001921_18505.
3) 3-Dehydro-L-gulonate 6-phosphate <=> L-Xylulose 5-phosphate. 3-Dehydro-L-gulonate 6-phosphate + H+ <=> L-Xylulose 5-phosphate + CO2 (R07125, EC 4.1.1.85). Catalysed by 3-dehydro-L-gulonate-6-phosphate decarboxylase: ulaD (CFSAN001921_18485), ulaD (CFSAN001921_22070).
4) L-Xylulose 5-phosphate <=> L-Ribulose 5-phosphate. L-Ribulose 5-phosphate <=> L-Xylulose 5-phosphate (R03244, EC 5.1.3.22). Catalysed by L-ribulose-5-phosphate 3-epimerase: CFSAN001921_18480, CFSAN001921_22065.
5) L-Ribulose 5-phosphate <=> D-Xylulose 5-phosphate (R05850, EC 5.1.3.4). Catalysed by L-ribulose-5-phosphate 4-epimerase: araD (CFSAN001921_16920), araD (CFSAN001921_18475), araD (CFSAN001921_22060).

Methylcitrate cycle (module M00982, complete in this genome):
1) Oxaloacetate + Propanoyl-CoA <=> 2-Methylcitrate. 2-Methylcitrate + CoA <=> Propanoyl-CoA + Oxaloacetate + H2O (R00931, EC 2.3.3.5). Catalysed by 2-methylcitrate synthase: CFSAN001921_15200.
2) 2-Methylcitrate <=> 2-Methyl-trans-aconitate. Reaction R11263. No gene is listed for this step.
3) 2-Methyl-trans-aconitate <=> (Z)-But-2-ene-1,2,3-tricarboxylate. Reaction R11264. No gene is listed for this step.
  Alternative to steps 2-3: 2-Methylcitrate <=> (Z)-But-2-ene-1,2,3-tricarboxylate. 2-Methylcitrate <=> (Z)-But-2-ene-1,2,3-tricarboxylate + H2O (R04424, EC 4.2.1.79). Catalysed by 2-methylcitrate dehydratase: prpD (CFSAN001921_15195).
4) (Z)-But-2-ene-1,2,3-tricarboxylate <=> (2S,3R)-3-Hydroxybutane-1,2,3-tricarboxylate. (2S,3R)-3-Hydroxybutane-1,2,3-tricarboxylate <=> (Z)-But-2-ene-1,2,3-tricarboxylate + H2O (R04425, EC 4.2.1.99). Catalysed by aconitate hydratase 2 / 2-methylisocitrate dehydratase: CFSAN001921_16620; aconitate hydratase A / 2-methylisocitrate dehydratase: CFSAN001921_08530.
5) (2S,3R)-3-Hydroxybutane-1,2,3-tricarboxylate <=> Succinate. (2S,3R)-3-Hydroxybutane-1,2,3-tricarboxylate <=> Pyruvate + Succinate (R00409, EC 4.1.3.30). Catalysed by isocitrate/methylisocitrate lyase: CFSAN001921_19505; methylisocitrate lyase: prpB (CFSAN001921_15205).
6) Succinate <=> Fumarate. Quinone + Succinate <=> Hydroquinone + Fumarate (R02164, EC 1.3.5.1). Catalysed by succinate dehydrogenase flavoprotein subunit: sdhA (CFSAN001921_13365); succinate dehydrogenase iron-sulfur subunit: sdhB (CFSAN001921_13360); succinate dehydrogenase cytochrome b subunit: sdhC (CFSAN001921_13375); succinate dehydrogenase membrane anchor subunit: sdhD (CFSAN001921_13370); succinate dehydrogenase flavoprotein subunit: CFSAN001921_18700; succinate dehydrogenase iron-sulfur subunit: CFSAN001921_18705; succinate dehydrogenase subunit C: CFSAN001921_18710; succinate dehydrogenase subunit D: CFSAN001921_18715.
7) Fumarate <=> (S)-Malate. (S)-Malate <=> Fumarate + H2O (R01082, EC 4.2.1.2). Catalysed by fumarate hydratase D: CFSAN001921_10210; fumarate hydratase, class I: CFSAN001921_09800, CFSAN001921_18905; fumarate hydratase subunit alpha: CFSAN001921_13215; fumarate hydratase subunit beta: CFSAN001921_13220; fumarate hydratase, class II: fumC (CFSAN001921_09795).
8) (S)-Malate <=> Oxaloacetate. (S)-Malate + NAD+ <=> Oxaloacetate + NADH + H+ (R00342, EC 1.1.1.37). Catalysed by malate dehydrogenase: CFSAN001921_00195.

Formaldehyde assimilation, ribulose monophosphate pathway (module M00345, complete in this genome):
1) D-Ribulose 5-phosphate + Formaldehyde <=> D-arabino-Hex-3-ulose 6-phosphate (R05338, EC 4.1.2.43). Catalysed by 3-hexulose-6-phosphate synthase: CFSAN001921_03340.
2) D-arabino-Hex-3-ulose 6-phosphate <=> D-Fructose 6-phosphate (R05339, EC 5.3.1.27). Catalysed by 6-phospho-3-hexuloisomerase: CFSAN001921_03335.
3) D-Fructose 6-phosphate <=> D-Fructose 1,6-bisphosphate. ATP + D-Fructose 6-phosphate <=> ADP + D-Fructose 1,6-bisphosphate (R00756, EC 2.7.1.11). Catalysed by 6-phosphofructokinase 1: CFSAN001921_20110; 6-phosphofructokinase 2: CFSAN001921_10525.
4) D-Fructose 1,6-bisphosphate <=> D-Glyceraldehyde 3-phosphate. D-Fructose 1,6-bisphosphate <=> Glycerone phosphate + D-Glyceraldehyde 3-phosphate (R01068, EC 4.1.2.13). Catalysed by fructose-bisphosphate aldolase, class II: CFSAN001921_01690; fructose-bisphosphate aldolase, class I: CFSAN001921_06085.

Entner-Doudoroff pathway, glucose-6P => glyceraldehyde-3P + pyruvate (module M00008, complete in this genome):
1) beta-D-Glucose 6-phosphate <=> D-Glucono-1,5-lactone 6-phosphate. Reaction R02736 (CFSAN001921_07635), as in step 1 of module M00004.
2) D-Glucono-1,5-lactone 6-phosphate <=> 6-Phospho-D-gluconate. Reaction R02035 (CFSAN001921_13100), as in step 2 of module M00004.
3) 6-Phospho-D-gluconate <=> 2-Dehydro-3-deoxy-6-phospho-D-gluconate. 6-Phospho-D-gluconate <=> 2-Dehydro-3-deoxy-6-phospho-D-gluconate + H2O (R02036, EC 4.2.1.12). Catalysed by phosphogluconate dehydratase: CFSAN001921_07640.
4) 2-Dehydro-3-deoxy-6-phospho-D-gluconate <=> D-Glyceraldehyde 3-phosphate + Pyruvate (R05605, EC 4.1.2.14). Catalysed by 2-dehydro-3-deoxyphosphogluconate aldolase / (4S)-4-hydroxy-2-oxoglutarate aldolase: CFSAN001921_07645; 2-dehydro-3-deoxy-phosphogluconate aldolase: CFSAN001921_21610.

Assimilatory sulfate reduction, sulfate => H2S (module M00176, complete in this genome):
1) Sulfate <=> Adenylyl sulfate. ATP + Sulfate <=> Diphosphate + Adenylyl sulfate (R00529, EC 2.7.7.4). Catalysed by sulfate adenylyltransferase subunit 1: cysN (CFSAN001921_02405); sulfate adenylyltransferase subunit 2: CFSAN001921_02400.
2) Adenylyl sulfate <=> 3'-Phosphoadenylyl sulfate. ATP + Adenylyl sulfate <=> ADP + 3'-Phosphoadenylyl sulfate (R00509, EC 2.7.1.25). Catalysed by adenylylsulfate kinase: CFSAN001921_02410.
3) 3'-Phosphoadenylyl sulfate <=> Sulfite. Thioredoxin + 3'-Phosphoadenylyl sulfate <=> Thioredoxin disulfide + Sulfite + Adenosine 3',5'-bisphosphate (R02021, EC 1.8.4.8). Catalysed by phosphoadenosine phosphosulfate reductase: CFSAN001921_02345.
4) Sulfite <=> Hydrogen sulfide. Hydrogen sulfide + 3 NADP+ + 3 H2O <=> Sulfite + 3 NADPH + 3 H+ (R00858, EC 1.8.1.2). Catalysed by sulfite reductase (NADPH) flavoprotein alpha-component: cysJ (CFSAN001921_02335); sulfite reductase (NADPH) hemoprotein beta-component: CFSAN001921_02340; anaerobic sulfite reductase subunit C: CFSAN001921_04020; anaerobic sulfite reductase subunit A: CFSAN001921_04030; anaerobic sulfite reductase subunit B: CFSAN001921_04025.

Dissimilatory nitrate reduction, nitrate => ammonia (module M00530, complete in this genome):
1) Nitrate => Nitrite. Nitrite + Acceptor + H2O <=> Nitrate + Reduced acceptor (R00798, EC 1.7.99.-). Catalysed by nitrate reductase / nitrite oxidoreductase, alpha subunit: narZ (CFSAN001921_08265), narZ (CFSAN001921_09215); nitrate reductase / nitrite oxidoreductase, beta subunit: narH (CFSAN001921_08270), narH (CFSAN001921_09210); nitrate reductase gamma subunit: narI (CFSAN001921_08280), narI (CFSAN001921_09200); nitrate reductase (cytochrome): CFSAN001921_05495; nitrate reductase (cytochrome), electron transfer subunit: napB (CFSAN001921_05510). Alternatively: Nitrate + Hydroquinone <=> Nitrite + Quinone + H2O (R09497, EC 1.7.5.1). Catalysed by nitrate reductase / nitrite oxidoreductase, alpha subunit: narZ; nitrate reductase / nitrite oxidoreductase, beta subunit: narH; nitrate reductase gamma subunit: narI. Alternatively: 2 Ferrocytochrome + Nitrate <=> 2 Ferricytochrome + Nitrite + H2O (R03071, EC 1.9.6.1). Catalysed by nitrate reductase (cytochrome): CFSAN001921_05495.
2) Nitrite <=> Ammonia. Ammonia + 3 NAD+ + 2 H2O <=> Nitrite + 3 NADH + 3 H+ (R00787, EC 1.7.1.15). Catalysed by nitrite reductase (NADH) large subunit: CFSAN001921_23075; nitrite reductase (NADH) small subunit: nirD (CFSAN001921_23070). Alternatively: Ammonia + 2 H2O + 6 Ferricytochrome c <=> Nitrite + 6 Ferrocytochrome c + 6 H+ (R05712, EC 1.7.2.2). Catalysed by nitrite reductase (cytochrome c-552): nrfA (CFSAN001921_19035).

Phosphate acetyltransferase-acetate kinase pathway, acetyl-CoA => acetate (module M00579, complete in this genome):
1) Acetyl-CoA <=> Acetyl phosphate. Acetyl-CoA + Orthophosphate <=> CoA + Acetyl phosphate (R00230, EC 2.3.1.8). Catalysed by phosphate acetyltransferase: CFSAN001921_05105.
2) Acetyl phosphate <=> Acetate. ATP + Acetate <=> ADP + Acetyl phosphate (R00315, EC 2.7.2.1). Catalysed by acetate kinase: CFSAN001921_05110.

Reductive pentose phosphate cycle (Calvin cycle) (module M00165, partly present):
1) CO2 + D-Ribulose 1,5-bisphosphate <=> 3-Phospho-D-glycerate. Reaction R00024. No gene is listed for this step.
2) 3-Phospho-D-glycerate <=> 3-Phospho-D-glyceroyl phosphate. ATP + 3-Phospho-D-glycerate <=> ADP + 3-Phospho-D-glyceroyl phosphate (R01512, EC 2.7.2.3). Catalysed by phosphoglycerate kinase: CFSAN001921_01685.
3) 3-Phospho-D-glyceroyl phosphate <=> D-Glyceraldehyde 3-phosphate. D-Glyceraldehyde 3-phosphate + Orthophosphate + NAD+ <=> 3-Phospho-D-glyceroyl phosphate + NADH + H+ (R01061, EC 1.2.1.12). Catalysed by glyceraldehyde 3-phosphate dehydrogenase (phosphorylating): CFSAN001921_10705.
4) D-Glyceraldehyde 3-phosphate <=> Glycerone phosphate (R01015, EC 5.3.1.1). Catalysed by triosephosphate isomerase (TIM): CFSAN001921_20015.
5) D-Glyceraldehyde 3-phosphate + Glycerone phosphate <=> D-Fructose 1,6-bisphosphate. Reaction R01068 (CFSAN001921_01690, CFSAN001921_06085), as in step 4 of module M00345.
6) D-Fructose 1,6-bisphosphate <=> D-Fructose 6-phosphate. D-Fructose 1,6-bisphosphate + H2O <=> D-Fructose 6-phosphate + Orthophosphate (R00762, EC 3.1.3.11). Catalysed by fructose-1,6-bisphosphatase II: CFSAN001921_19995; fructose-1,6-bisphosphatase I: CFSAN001921_18335.
7) D-Fructose 6-phosphate + D-Glyceraldehyde 3-phosphate <=> D-Erythrose 4-phosphate + D-Xylulose 5-phosphate. Reaction R01067 (CFSAN001921_01650, CFSAN001921_04400, CFSAN001921_05090, CFSAN001921_05095), as in step 8 of module M00004.
8) D-Erythrose 4-phosphate + Glycerone phosphate <=> Sedoheptulose 1,7-bisphosphate. Sedoheptulose 1,7-bisphosphate <=> Glycerone phosphate + D-Erythrose 4-phosphate (R01829, EC 4.1.2.13). Catalysed by fructose-bisphosphate aldolase, class II: CFSAN001921_01690; fructose-bisphosphate aldolase, class I: CFSAN001921_06085.
9) From the product of step 7: D-Erythrose 4-phosphate + D-Fructose 6-phosphate <=> Sedoheptulose 7-phosphate + D-Glyceraldehyde 3-phosphate. Reaction R08575 (CFSAN001921_04405, CFSAN001921_17400), as in step 7 of module M00004.
10) From the product of step 8: Sedoheptulose 1,7-bisphosphate <=> Sedoheptulose 7-phosphate. Reaction R01845. No gene is listed for this step.
11) Sedoheptulose 7-phosphate + D-Glyceraldehyde 3-phosphate <=> D-Ribose 5-phosphate + D-Xylulose 5-phosphate. Reaction R01641 (CFSAN001921_01650, CFSAN001921_04400, CFSAN001921_05090, CFSAN001921_05095), as in step 6 of module M00004.
12) D-Ribose 5-phosphate <=> D-Ribulose 5-phosphate. Reaction R01056 (CFSAN001921_01720), as in step 5 of module M00004.
13) From the product of step 11: D-Xylulose 5-phosphate <=> D-Ribulose 5-phosphate. Reaction R01529 (CFSAN001921_20020, CFSAN001921_23030), as in step 4 of module M00004.
14) D-Ribulose 5-phosphate <=> D-Ribulose 1,5-bisphosphate. ATP + D-Ribulose 5-phosphate <=> ADP + D-Ribulose 1,5-bisphosphate (R01523, EC 2.7.1.19). Catalysed by phosphoribulokinase: CFSAN001921_23125.

Reductive citrate cycle (Arnon-Buchanan cycle) (module M00173, partly present):
1) Acetyl-CoA <=> Pyruvate. 2 Reduced ferredoxin + Acetyl-CoA + CO2 + 2 H+ <=> 2 Oxidized ferredoxin + Pyruvate + CoA (R01196, EC 1.2.7.1). Catalysed by pyruvate-ferredoxin/flavodoxin oxidoreductase: CFSAN001921_08850. Alternatively: Pyruvate + CoA + Oxidized flavodoxin <=> Acetyl-CoA + CO2 + Reduced flavodoxin (R10866, EC 1.2.8.1). Catalysed by pyruvate-ferredoxin/flavodoxin oxidoreductase: CFSAN001921_08850.
2) Pyruvate <=> Phosphoenolpyruvate. ATP + Pyruvate + H2O <=> AMP + Phosphoenolpyruvate + Orthophosphate (R00199, EC 2.7.9.2). Catalysed by pyruvate, water dikinase: CFSAN001921_10410.
3) Phosphoenolpyruvate <=> Oxaloacetate. Orthophosphate + Oxaloacetate <=> H2O + Phosphoenolpyruvate + CO2 (R00345, EC 4.1.1.31). Catalysed by phosphoenolpyruvate carboxylase: CFSAN001921_19820.
4) Oxaloacetate <=> (S)-Malate. Reaction R00342 (CFSAN001921_00195), as in step 8 of module M00982.
5) (S)-Malate <=> Fumarate. Reaction R01082 (CFSAN001921_10210, CFSAN001921_09800, CFSAN001921_18905, CFSAN001921_13215, CFSAN001921_13220, fumC), as in step 7 of module M00982.
6) Fumarate <=> Succinate. Reaction R02164 (sdhA, sdhB, sdhC, sdhD, CFSAN001921_18700, CFSAN001921_18705, CFSAN001921_18710, CFSAN001921_18715), as in step 6 of module M00982.
7) Succinate <=> Succinyl-CoA. ATP + Succinate + CoA <=> ADP + Orthophosphate + Succinyl-CoA (R00405, EC 6.2.1.5). Catalysed by succinyl-CoA synthetase alpha subunit: CFSAN001921_13340; succinyl-CoA synthetase beta subunit: sucC (CFSAN001921_13345).
8) Succinyl-CoA <=> 2-Oxoglutarate. Reaction R01197. No gene is listed for this step.
9) 2-Oxoglutarate <=> Isocitrate. Isocitrate + NADP+ <=> 2-Oxoglutarate + CO2 + NADPH + H+ (R00267, EC 1.1.1.42). Catalysed by isocitrate dehydrogenase: CFSAN001921_10980.
10) Isocitrate <=> cis-Aconitate. Isocitrate <=> cis-Aconitate + H2O (R01900, EC 4.2.1.3). Catalysed by aconitate hydratase: CFSAN001921_08530; aconitate hydratase 2 / 2-methylisocitrate dehydratase: CFSAN001921_16620.
11) cis-Aconitate <=> Citrate. Citrate <=> cis-Aconitate + H2O (R01325, EC 4.2.1.3). Catalysed by aconitate hydratase: CFSAN001921_08530; aconitate hydratase 2 / 2-methylisocitrate dehydratase: CFSAN001921_16620.
12) Citrate <=> (3S)-Citryl-CoA. Reaction R01322. No gene is listed for this step.
13) (3S)-Citryl-CoA <=> Oxaloacetate + Acetyl-CoA. Reaction R00354. No gene is listed for this step.

Dicarboxylate-hydroxybutyrate cycle (module M00374, partly present):
1) Acetyl-CoA <=> Pyruvate. Reaction R01196 (CFSAN001921_08850), as in step 1 of module M00173.
2) Pyruvate <=> Phosphoenolpyruvate. Reaction R00199 (CFSAN001921_10410), as in step 2 of module M00173.
3) Phosphoenolpyruvate <=> Oxaloacetate. Reaction R00345 (CFSAN001921_19820), as in step 3 of module M00173.
4) Oxaloacetate <=> (S)-Malate. Reaction R00342 (CFSAN001921_00195), as in step 8 of module M00982.
5) (S)-Malate <=> Fumarate. Reaction R01082 (CFSAN001921_10210, CFSAN001921_09800, CFSAN001921_18905, CFSAN001921_13215, CFSAN001921_13220, fumC), as in step 7 of module M00982.
6) Fumarate <=> Succinate. Reaction R02164 (sdhA, sdhB, sdhC, sdhD, CFSAN001921_18700, CFSAN001921_18705, CFSAN001921_18710, CFSAN001921_18715), as in step 6 of module M00982.
7) Succinate <=> Succinyl-CoA. Reaction R00405 (CFSAN001921_13340, sucC), as in step 7 of module M00173.
8) Succinyl-CoA <=> Succinate semialdehyde. Reaction R09280. No gene is listed for this step.
9) Succinate semialdehyde <=> 4-Hydroxybutanoic acid. Reaction R09281. No gene is listed for this step.
10) 4-Hydroxybutanoic acid <=> 4-Hydroxybutyryl-CoA. Reaction R09279. No gene is listed for this step.
11) 4-Hydroxybutyryl-CoA <=> Crotonoyl-CoA. Reaction R10782. No gene is listed for this step.
12) Crotonoyl-CoA <=> (S)-3-Hydroxybutanoyl-CoA. (S)-3-Hydroxybutanoyl-CoA <=> Crotonoyl-CoA + H2O (R03026, EC 4.2.1.17). Catalysed by 3-hydroxyacyl-CoA dehydrogenase / enoyl-CoA hydratase / 3-hydroxybutyryl-CoA epimerase: fadJ (CFSAN001921_04845); 3-hydroxyacyl-CoA dehydrogenase / enoyl-CoA hydratase / 3-hydroxybutyryl-CoA epimerase / enoyl-CoA isomerase: fadB (CFSAN001921_20515).
13) (S)-3-Hydroxybutanoyl-CoA <=> Acetoacetyl-CoA. (S)-3-Hydroxybutanoyl-CoA + NAD+ <=> Acetoacetyl-CoA + NADH + H+ (R01975, EC 1.1.1.35). Catalysed by 3-hydroxyacyl-CoA dehydrogenase / enoyl-CoA hydratase / 3-hydroxybutyryl-CoA epimerase: fadJ; 3-hydroxyacyl-CoA dehydrogenase / enoyl-CoA hydratase / 3-hydroxybutyryl-CoA epimerase / enoyl-CoA isomerase: fadB.
14) Acetoacetyl-CoA <=> Acetyl-CoA. 2 Acetyl-CoA <=> CoA + Acetoacetyl-CoA (R00238, EC 2.3.1.16, 2.3.1.9). Catalysed by acetyl-CoA C-acetyltransferase: CFSAN001921_01970; acetyl-CoA acyltransferase: fadA (CFSAN001921_04840), fadA (CFSAN001921_20520).

Galacturonate degradation, bacteria, galacturonate => pyruvate + glyceraldehyde-3P (module M00631, partly present):
1) D-Galacturonate <=> D-Tagaturonate (R01983, EC 5.3.1.12). Catalysed by glucuronate isomerase: CFSAN001921_01330.
2) D-Tagaturonate <=> D-Altronate. Reaction R02555. No gene is listed for this step.
3) D-Altronate <=> 2-Dehydro-3-deoxy-D-gluconate. D-Altronate <=> 2-Dehydro-3-deoxy-D-gluconate + H2O (R01540, EC 4.2.1.7). Catalysed by altronate dehydratase small subunit: CFSAN001921_13785; altronate dehydratase large subunit: CFSAN001921_13780.
4) 2-Dehydro-3-deoxy-D-gluconate <=> 2-Dehydro-3-deoxy-6-phospho-D-gluconate. ATP + 2-Dehydro-3-deoxy-D-gluconate <=> ADP + 2-Dehydro-3-deoxy-6-phospho-D-gluconate (R01541, EC 2.7.1.45). Catalysed by 2-dehydro-3-deoxygluconokinase: CFSAN001921_22390.
5) 2-Dehydro-3-deoxy-6-phospho-D-gluconate <=> Pyruvate + D-Glyceraldehyde 3-phosphate. Reaction R05605 (CFSAN001921_07645, CFSAN001921_21610), as in step 4 of module M00008.

Further reactions:
  Acetyl-CoA <=> Malonyl-CoA. ATP + Acetyl-CoA + HCO3- <=> ADP + Orthophosphate + Malonyl-CoA (R00742, EC 6.4.1.2). Catalysed by acetyl-CoA carboxylase, biotin carboxylase subunit: CFSAN001921_00085; acetyl-CoA carboxylase carboxyl transferase subunit alpha: CFSAN001921_16245; acetyl-CoA carboxylase carboxyl transferase subunit beta: CFSAN001921_04955; acetyl-CoA carboxylase biotin carboxyl carrier protein: CFSAN001921_00090.
  3-Hydroxypropionyl-CoA <=> Propenoyl-CoA. 3-Hydroxypropionyl-CoA <=> Propenoyl-CoA + H2O (R03045, EC 4.2.1.17). Catalysed by 3-hydroxyacyl-CoA dehydrogenase / enoyl-CoA hydratase / 3-hydroxybutyryl-CoA epimerase: fadJ; 3-hydroxyacyl-CoA dehydrogenase / enoyl-CoA hydratase / 3-hydroxybutyryl-CoA epimerase / enoyl-CoA isomerase: fadB.
  Propenoyl-CoA <=> Propanoyl-CoA. Propanoyl-CoA + NADP+ <=> Propenoyl-CoA + NADPH + H+ (R00919, EC 1.3.1.-). Catalysed by acrylyl-CoA reductase (NADPH): CFSAN001921_00105.
  3-Methylfumaryl-CoA <=> (3S)-Citramalyl-CoA. 3-Methylfumaryl-CoA + H2O <=> (3S)-Citramalyl-CoA (R09282, EC 4.2.1.153). Catalysed by 3-methylfumaryl-CoA hydratase: CFSAN001921_12720.
  Acetaldehyde <=> Acetyl-CoA. Acetaldehyde + CoA + NAD+ <=> Acetyl-CoA + NADH + H+ (R00228, EC 1.2.1.10). Catalysed by aldehyde dehydrogenase: CFSAN001921_04450; acetaldehyde dehydrogenase / alcohol dehydrogenase: CFSAN001921_08340.
  Oxaloacetate + Acetyl-CoA <=> Citrate. Citrate + CoA <=> Acetyl-CoA + H2O + Oxaloacetate (R00351, EC 2.3.3.1, 2.3.3.5). Catalysed by citrate synthase: gltA (CFSAN001921_13380); 2-methylcitrate synthase: CFSAN001921_15200.
  Isocitrate <=> Oxalosuccinate. Isocitrate + NADP+ <=> Oxalosuccinate + NADPH + H+ (R01899, EC 1.1.1.42). Catalysed by isocitrate dehydrogenase: CFSAN001921_10980.
  Oxalosuccinate <=> 2-Oxoglutarate. Oxalosuccinate <=> 2-Oxoglutarate + CO2 (R00268, EC 1.1.1.42). Catalysed by isocitrate dehydrogenase: CFSAN001921_10980.
  2-Oxoglutarate <=> L-Glutamate. L-Glutamate + NADP+ + H2O <=> 2-Oxoglutarate + Ammonia + NADPH + H+ (R00248, EC 1.4.1.13, 1.4.1.3, 1.4.1.4). Catalysed by glutamate dehydrogenase (NAD(P)+): CFSAN001921_08110; glutamate dehydrogenase (NADP+): CFSAN001921_10660; glutamate synthase (NADPH) large chain: gltB (CFSAN001921_00340); glutamate synthase (NADPH) small chain: CFSAN001921_00335.
  L-Lysine <=> D-Lysine (R00460, EC 5.1.1.10). Catalysed by amino-acid racemase: CFSAN001921_01990.
  2-Oxoadipate <=> (R)-2-Hydroxyglutarate. 2-Oxoadipate + Oxygen <=> (R)-2-Hydroxyglutarate + CO2 (R13011, EC 1.13.11.93). Catalysed by 2-oxoadipate dioxygenase/decarboxylase: CFSAN001921_08980.
  (R)-2-Hydroxyglutarate <=> 2-Oxoglutarate (R13036, EC 1.1.-.-). Catalysed by (R)-2-hydroxyglutarate dehydrogenase: CFSAN001921_10320.
  Glycine <=> L-Serine. 5,10-Methylenetetrahydrofolate + Glycine + H2O <=> Tetrahydrofolate + L-Serine (R00945, EC 2.1.2.1). Catalysed by glycine hydroxymethyltransferase: glyA (CFSAN001921_03995).
  Hydroxypyruvate <=> D-Glycerate. D-Glycerate + NAD+ <=> Hydroxypyruvate + NADH + H+ (R01388, EC 1.1.1.81). Catalysed by glyoxylate/hydroxypyruvate/2-ketogluconate reductase: CFSAN001921_22215; glyoxylate/hydroxypyruvate reductase: ghrA (CFSAN001921_11500).
  D-Glycerate <=> 2-Phospho-D-glycerate. D-Glycerate + ATP <=> 2-Phospho-D-glycerate + ADP (R08572, EC 2.7.1.165). Catalysed by glycerate 2-kinase: CFSAN001921_00775, CFSAN001921_02275, CFSAN001921_14405.
  2-Phospho-D-glycerate <=> Phosphoenolpyruvate. 2-Phospho-D-glycerate <=> Phosphoenolpyruvate + H2O (R00658, EC 4.2.1.11). Catalysed by enolase 1/2/3: eno (CFSAN001921_02315).
  5-Carboxy-2-pentenoyl-CoA <=> (3S)-3-Hydroxyadipyl-CoA. 5-Carboxy-2-pentenoyl-CoA + H2O <=> (3S)-3-Hydroxyadipyl-CoA (R06942, EC 4.2.1.17). Catalysed by 3-hydroxyacyl-CoA dehydrogenase / enoyl-CoA hydratase / 3-hydroxybutyryl-CoA epimerase: fadJ; 3-hydroxyacyl-CoA dehydrogenase / enoyl-CoA hydratase / 3-hydroxybutyryl-CoA epimerase / enoyl-CoA isomerase: fadB.
  (3S)-3-Hydroxyadipyl-CoA <=> 3-Oxoadipyl-CoA. (3S)-3-Hydroxyadipyl-CoA + NAD+ <=> 3-Oxoadipyl-CoA + NADH + H+ (R06941, EC 1.1.1.35). Catalysed by 3-hydroxyacyl-CoA dehydrogenase / enoyl-CoA hydratase / 3-hydroxybutyryl-CoA epimerase: fadJ; 3-hydroxyacyl-CoA dehydrogenase / enoyl-CoA hydratase / 3-hydroxybutyryl-CoA epimerase / enoyl-CoA isomerase: fadB.
  3-Oxoadipyl-CoA <=> Succinyl-CoA. Succinyl-CoA + Acetyl-CoA <=> CoA + 3-Oxoadipyl-CoA (R00829, EC 2.3.1.16). Catalysed by acetyl-CoA acyltransferase: fadA.
  Acetate <=> Acetyl-CoA. ATP + Acetate + CoA <=> AMP + Diphosphate + Acetyl-CoA (R00235, EC 6.2.1.1). Catalysed by acetyl-CoA synthetase: CFSAN001921_19040.
  CO2 <=> Formate. CO2 + Hydrogen <=> Formate (R12754, EC 1.17.98.5). Catalysed by formate dehydrogenase (hydrogenase) / hydrogen-dependent carbon dioxide reductase: CFSAN001921_18990, CFSAN001921_18995.
  10-Formyltetrahydrofolate <=> 5,10-Methenyltetrahydrofolate. 5,10-Methenyltetrahydrofolate + H2O <=> 10-Formyltetrahydrofolate + H+ (R01655, EC 3.5.4.9). Catalysed by methylenetetrahydrofolate dehydrogenase (NADP+) / methenyltetrahydrofolate cyclohydrolase: CFSAN001921_14320.
  5,10-Methenyltetrahydrofolate <=> 5,10-Methylenetetrahydrofolate. 5,10-Methylenetetrahydrofolate + NADP+ <=> 5,10-Methenyltetrahydrofolate + NADPH (R01220, EC 1.5.1.5). Catalysed by methylenetetrahydrofolate dehydrogenase (NADP+) / methenyltetrahydrofolate cyclohydrolase: CFSAN001921_14320.
  5,10-Methylenetetrahydrofolate <=> 5-Methyltetrahydrofolate. 5-Methyltetrahydrofolate + NAD+ <=> 5,10-Methylenetetrahydrofolate + NADH + H+ (R07168, EC 1.5.1.54). Catalysed by methylenetetrahydrofolate reductase (NADH): metF (CFSAN001921_19885).
  (2R)-3-Sulfolactate <=> 3-Sulfopyruvate. (2R)-3-Sulfolactate + NAD+ <=> 3-Sulfopyruvate + NADH + H+ (R07136, EC 1.1.1.37). Catalysed by malate dehydrogenase: CFSAN001921_00195.
  D-Galactonate <=> 2-Dehydro-3-deoxy-D-galactonate. D-Galactonate <=> 2-Dehydro-3-deoxy-D-galactonate + H2O (R03033, EC 4.2.1.6). Catalysed by galactonate dehydratase: CFSAN001921_05430, CFSAN001921_21285.
  L-Aspartate <=> 4-Phospho-L-aspartate. ATP + L-Aspartate <=> ADP + 4-Phospho-L-aspartate (R00480, EC 2.7.2.4). Catalysed by aspartate kinase: CFSAN001921_19315; bifunctional aspartokinase / homoserine dehydrogenase 1: thrA (CFSAN001921_17425); bifunctional aspartokinase / homoserine dehydrogenase 2: metL (CFSAN001921_19910).
  4-Phospho-L-aspartate <=> L-Aspartate 4-semialdehyde. L-Aspartate 4-semialdehyde + Orthophosphate + NADP+ <=> 4-Phospho-L-aspartate + NADPH + H+ (R02291, EC 1.2.1.11). Catalysed by aspartate-semialdehyde dehydrogenase: CFSAN001921_22750.
  3-Oxopropanoate <=> Acetyl-CoA. 3-Oxopropanoate + CoA + NAD+ <=> Acetyl-CoA + CO2 + NADH + H+ (R00705, EC 1.2.1.18, 1.2.1.27). Catalysed by malonate-semialdehyde dehydrogenase (acetylating) / methylmalonate-semialdehyde dehydrogenase: CFSAN001921_18295.
  3-Oxopropanoate <=> Acetyl-CoA. 3-Oxopropanoate + CoA + NADP+ <=> Acetyl-CoA + CO2 + NADPH + H+ (R00706, EC 1.2.1.18). Catalysed by malonate-semialdehyde dehydrogenase (acetylating) / methylmalonate-semialdehyde dehydrogenase: CFSAN001921_18295.
  Oxaloacetate <=> Phosphoenolpyruvate. ATP + Oxaloacetate <=> ADP + Phosphoenolpyruvate + CO2 (R00341, EC 4.1.1.49). Catalysed by phosphoenolpyruvate carboxykinase (ATP): CFSAN001921_22945.
  (S)-Malate <=> Pyruvate + CO2. (S)-Malate + NADP+ <=> Pyruvate + CO2 + NADPH + H+ (R00216, EC 1.1.1.40). Catalysed by malate dehydrogenase (oxaloacetate-decarboxylating)(NADP+): CFSAN001921_04410.
  Acetaldehyde <=> Acetate. Acetaldehyde + NADP+ + H2O <=> Acetate + NADPH + H+ (R00711, EC 1.2.1.-). Catalysed by aldehyde dehydrogenase: CFSAN001921_22045.
  Ethylene glycol <=> Glycolaldehyde. Ethylene glycol + NAD+ <=> Glycolaldehyde + NADH + H+ (R01781, EC 1.1.1.77). Catalysed by lactaldehyde reductase: CFSAN001921_02205.
  Glycolate <=> Glyoxylate. Glycolate + NADP+ <=> Glyoxylate + NADPH + H+ (R00465, EC 1.1.1.79). Catalysed by glyoxylate/hydroxypyruvate/2-ketogluconate reductase: CFSAN001921_22215; glyoxylate/hydroxypyruvate reductase: ghrA.
  (S)-Malate <=> Glyoxylate. (S)-Malate + CoA <=> Acetyl-CoA + H2O + Glyoxylate (R00472, EC 2.3.3.9). Catalysed by malate synthase: CFSAN001921_19510.
  Pyruvate <=> Phosphoenolpyruvate. ATP + Pyruvate <=> ADP + Phosphoenolpyruvate (R00200, EC 2.7.1.40). Catalysed by pyruvate kinase: CFSAN001921_07625, CFSAN001921_10255.
  Phosphonoacetaldehyde <=> Acetaldehyde. Phosphonoacetaldehyde + H2O <=> Acetaldehyde + Orthophosphate (R00747, EC 3.11.1.1). Catalysed by phosphonoacetaldehyde hydrolase: CFSAN001921_14870.
  Pyruvate <=> Acetyl-CoA. Pyruvate + CoA + NAD+ <=> Acetyl-CoA + CO2 + NADH + H+ (R00209, EC 1.2.1.104). Catalysed by pyruvate dehydrogenase E1 component: aceE (CFSAN001921_16655); dihydrolipoyl dehydrogenase: CFSAN001921_16645; pyruvate dehydrogenase E2 component (dihydrolipoyllysine-residue acetyltransferase): aceF (CFSAN001921_16650).
  Pyruvate <=> Acetyl-CoA. Acetyl-CoA + Formate <=> CoA + Pyruvate (R00212, EC 2.3.1.54). Catalysed by formate C-acetyltransferase: CFSAN001921_00800, CFSAN001921_12340.
  Pyruvate + Succinate semialdehyde <=> 2,4-Dihydroxyhept-2-enedioate. Succinate semialdehyde + Pyruvate <=> 2,4-Dihydroxyhept-2-enedioate (R01647, EC 4.1.2.52). Catalysed by 4-hydroxy-2-oxoheptanedioate aldolase: CFSAN001921_11645.
  Succinate semialdehyde <=> Succinate. Succinate semialdehyde + NAD+ + H2O <=> Succinate + NADH + H+ (R00713, EC 1.2.1.16, 1.2.1.24). Catalysed by succinate-semialdehyde dehydrogenase / glutarate-semialdehyde dehydrogenase: gabD, CFSAN001921_17825; succinate-semialdehyde dehydrogenase: CFSAN001921_09500.
  Succinate semialdehyde <=> Succinate. Succinate semialdehyde + NADP+ + H2O <=> Succinate + NADPH + H+ (R00714, EC 1.2.1.16, 1.2.1.79). Catalysed by succinate-semialdehyde dehydrogenase / glutarate-semialdehyde dehydrogenase: gabD, CFSAN001921_17825; succinate-semialdehyde dehydrogenase: CFSAN001921_09500.
  L-Glutamate <=> L-Glutamine. 2 L-Glutamate + NADP+ <=> L-Glutamine + 2-Oxoglutarate + NADPH + H+ (R00114, EC 1.4.1.13). Catalysed by glutamate synthase (NADPH) large chain: gltB; glutamate synthase (NADPH) small chain: CFSAN001921_00335.
  L-Glutamate <=> 2-Oxoglutarate. L-Glutamate + NAD+ + H2O <=> 2-Oxoglutarate + Ammonia + NADH + H+ (R00243, EC 1.4.1.3). Catalysed by glutamate dehydrogenase (NAD(P)+): CFSAN001921_08110.
